Gut microbiome atlas model msp_0478: Nicotinate and nicotinamide metabolism
Organism: [Clostridium] phoceensis (metagenomic species pangenome msp_0478)
14 reactions.
The model file names no subsystems; reactions are grouped by the subsystem or pathway that their identifiers have in BiGG, VMH, KEGG or MetaCyc, so a group may be only a fragment of its pathway.

reaction | equation | compartment | EC | gene rule | PMID
ATP:NAD+ 2'-phosphotransferase | ATP + NAD => NADP + ADP | cytosol | 2.7.1.23 | - | -
ATP:nicotinamide-nucleotide adenylyltransferase | ATP + Nicotinamide ribonucleotide <=> NAD + PPi | cytosol | 2.7.7.1, 2.7.7.18 | - | -
2,3-Dimethylmalate pyruvate-lyase | 2,3-Dimethylmalate => Pyruvate + Propionate | cytosol | 4.1.3.32 | - | -
Nicotinamide-D-ribonucleotide amidohydrolase | H2O + Nicotinamide ribonucleotide => NH3 + Nicotinate ribonucleotide | cytosol | 3.5.1.42 | - | -
Nicotinate D-ribonucleotide:pyrophosphate phosphoribosyltransferase | PPi + Nicotinate ribonucleotide <=> H+ + PRPP + Niacin | cytosol | 2.4.2.11 | - | -
Nicotinate-nucleotide:pyrophosphate phosphoribosyltransferase | CO2 + PPi + Nicotinate ribonucleotide <=> 2 H+ + PRPP + Quinolinate | cytosol | 2.4.2.19 | - | -
Nicotinate D-ribonucleoside:orthophosphate ribosyltransferase | Phosphate + Nicotinate D-ribonucleoside <=> Niacin + Ribose 1-phosphate | cytosol | 2.4.2.1 | - | -
N-Ribosylnicotinamide:orthophosphate ribosyltransferase | Phosphate + N-Ribosylnicotinamide <=> Nicotinamide + Ribose 1-phosphate | cytosol | 2.4.2.1 | - | -
ATP:nicotinamide-nucleotide adenylyltransferase | ATP + Nicotinate ribonucleotide <=> PPi + Deamido-NAD | cytosol | 2.7.7.1, 2.7.7.18 | - | -
Deamido-NAD+:L-glutamine amido-ligase (AMP-forming) | H2O + ATP + L-Glutamine + Deamido-NAD => NAD + PPi + AMP + L-Glutamate | cytosol | 6.3.5.1 | - | -
Nicotinate D-ribonucleotide phosphohydrolase | H2O + Nicotinate ribonucleotide => Phosphate + H+ + Nicotinate D-ribonucleoside | cytosol | 3.1.3.5 | - | -
Nicotinamide ribonucleotide phosphohydrolase | H2O + Nicotinamide ribonucleotide => Phosphate + H+ + N-Ribosylnicotinamide | cytosol | 3.1.3.5 | - | -
2,3-Dimethylmalate hydro-lyase | 2,3-Dimethylmalate <=> H2O + Dimethylmaleic acid | cytosol | 4.2.1.85 | - | -
quinolinate synthase | Glycerone-phosphate + Iminoaspartate => 2 H2O + Phosphate + H+ + Quinolinate | cytosol | 2.5.1.72 | - | -